One subsystem of AGORA2 Lactobacillus johnsonii DPC 6026, a genome-scale metabolic model of Lactobacillus johnsonii DPC 6026, version 2.01: 6 reactions and 4 genes.
Reactions are grouped by the subsystem they have in other AGORA2 strains.

- Glyceraldehyde 3-phosphate + H+ + Pyruvate → CO2 + 1-deoxy-D-xylulose 5-phosphate in the cytoplasm. 1-deoxy-D-xylulose 5-phosphate synthase (EC 4.1.3.37), encoded by 909954.3.409.peg or 909954.3.410.peg.
- 2-trans,6-trans,10-trans-geranylgeranyl diphosphate(3-) + Isopentenyl diphosphate → all-trans-Pentaprenyl diphosphate + Diphosphate in the cytoplasm. geranylgeranyltranstransferase (EC 2.5.1.81), encoded by 909954.6.peg.411.
- Isopentenyl diphosphate + all-trans-Pentaprenyl diphosphate → all-trans-Hexaprenyl diphosphate + Diphosphate in the cytoplasm. trans-pentaprenyltranstransferase (EC 2.5.1.90), encoded by 909954.6.peg.411.
- all-trans-Hexaprenyl diphosphate + Isopentenyl diphosphate → all-trans-Heptaprenyl diphosphate + Diphosphate in the cytoplasm. trans-hexaprenyltranstransferase (EC 2.5.1.30), encoded by 909954.6.peg.411.
- all-trans-Heptaprenyl diphosphate + Isopentenyl diphosphate → all-trans-Octaprenyl diphosphate + Diphosphate in the cytoplasm. all-trans-Heptaprenyltransferase (EC 2.5.1.90), no gene assigned.
- 7 Isopentenyl diphosphate + trans,trans,cis-Geranylgeranyl diphosphate → 7 Diphosphate + Undecaprenyl diphosphate in the cytoplasm. di-trans,poly-cis-Decaprenyl-diphosphate:isopentenyl-diphosphate (EC 2.5.1.31), encoded by 909954.6.peg.771.

Genes: 909954.3.409.peg, 909954.3.410.peg, 909954.6.peg.411, 909954.6.peg.771

Subsystem: Terpenoid backbone biosynthesis